De Novo Triacylglycerol Biosynthesis TG(i-22:0/16:0/i-20:0) (SMP0041750, PW042654)

Organism: Homo sapiens
Category: Metabolite Pathway / Metabolic

Summary
A triglyceride (TG, triacylglycerol, TAG, or triacylglyceride) is an ester derived from glycerol and three fatty acids. Triglycerides are the main constituents of body fat in humans and other animals, as well as vegetable fat. They are also present in the blood to enable the bidirectional transference of adipose fat and blood glucose from the liver, and are a major component of human skin oils. (Wikipedia) De novo biosynthesis of triglycerides is also known as the phosphatidic acid pathway, and it is mainly associated with the liver and adipose tissue. All membrane-localized enzymes are coloured dark green in the image. First, dihydroxyacetone phosphate (or glycerone phosphate) from glycolysis is used by the cytosolic enzyme glycerol-3-phosphate dehydrogenase [NAD(+)] to synthesize sn-glycerol 3-phosphate. Second, the mitochondrial outer membrane enzyme glycerol-3-phosphate acyltransferase esterifies an acyl-group to the sn-1 position of sn-glycerol 3-phosphate to form 1-acyl-sn-glycerol 3-phosphate (lysophosphatidic acid or LPA). The next three steps are localized to the endoplasmic reticulum membrane. The enzyme 1-acyl-sn-glycerol-3-phosphate acyltransferase converts LPA into phosphatidic acid (1,2-diacyl-sn-glycerol 3-phosphate) by esterifying an acyl-group to the sn-2 position of the glycerol backbone. Next, magnesium-dependent phosphatidate phosphatase catalyzes the conversion of phosphatidic acid into diacylglycerol. Last, the enzyme diacylglycerol O-acyltransferase synthesizes triacylglycerol from diacylglycerol and a fatty acyl-CoA.

Proteins
Glycerol-3-phosphate acyltransferase 1, mitochondrial (GPAM, Q9HCL2); Glycerol-3-phosphate dehydrogenase [NAD(+)], cytoplasmic (GPD1, P21695); 1-acyl-sn-glycerol-3-phosphate acyltransferase alpha (AGPAT1, Q99943); Diacylglycerol O-acyltransferase 1 (DGAT1, O75907); Phosphatidate phosphatase LPIN1 (LPIN1, Q14693)

Metabolites
Coenzyme A; DG(i-22:0/16:0/0:0); Dihydroxyacetone phosphate; Glycerol 3-phosphate; Hydrogen Ion; Isodocosanoyl-CoA; Isoeicosanoyl-CoA; LPA(i-22:0/0:0); NAD; NADH; PA(i-22:0/16:0); Palmityl-CoA; Phosphate; TG(i-22:0/16:0/i-20:0); Water

Reactions
1. NADH + Dihydroxyacetone phosphate + Hydrogen Ion => NAD + Glycerol 3-phosphate; catalyst: Glycerol-3-phosphate dehydrogenase [NAD(+)], cytoplasmic (GPD1)
2. Isodocosanoyl-CoA + Glycerol 3-phosphate => Coenzyme A + LPA(i-22:0/0:0); catalyst: Glycerol-3-phosphate acyltransferase 1, mitochondrial (GPAM)
3. LPA(i-22:0/0:0) + Palmityl-CoA => Coenzyme A + PA(i-22:0/16:0); catalyst: 1-acyl-sn-glycerol-3-phosphate acyltransferase alpha (AGPAT1)
4. Water + PA(i-22:0/16:0) => DG(i-22:0/16:0/0:0) + Phosphate; catalyst: Phosphatidate phosphatase LPIN1 (LPIN1)
5. DG(i-22:0/16:0/0:0) + Isoeicosanoyl-CoA => TG(i-22:0/16:0/i-20:0) + Coenzyme A; catalyst: Diacylglycerol O-acyltransferase 1 (DGAT1)

Linked pathways
Glycolysis via Dihydroxyacetone phosphate

References
PMID 18238778, PMID 21873652, PMID 16214399, PMID 8944226, PMID 24549054, PMID 7772607, PMID 14702039, PMID 17974005